Lipids in an organism or community that the file does not name
Subsystem of SRR9220659.asm1 (Gibbons-Lab/2021_microbiome_course_data), a genome-scale metabolic model of an organism or community that the file does not name. It holds 7 reactions and 11 genes.
The model file names no subsystems; reactions are grouped by the subsystem or pathway that their identifiers have in BiGG, VMH, KEGG or MetaCyc, so a group may be only a fragment of its pathway.

1. Acetyl CoA C acyltransferase  decanoyl CoA, EC 2.3.1.16
   Acetyl-CoA + Decanoyl CoA <=> 3-Oxododecanoyl-CoA + CoA  (cytosol)
   Genes: k141_63_6

2. Acetyl CoA C acyltransferase  dodecanoyl CoA
   Acetyl-CoA + Dodecanoyl CoA n C120CoA <=> 3-Oxotetradecanoyl-CoA + CoA  (cytosol)
   Genes: k141_63_6

3. Acyl CoA dehydrogenase  decanoyl CoA, EC 1.3.99.3
   Decanoyl CoA + NAD+ <=> Trans-Dec-2-enoyl-CoA + H+ + NADH  (cytosol)
   Genes: k141_50_206

4. Acyl CoA dehydrogenase  dodecanoyl CoA
   Dodecanoyl CoA n C120CoA + NAD+ <=> H+ + NADH + Trans Dodec 2 enoyl CoA  (cytosol)
   Genes: k141_50_206

5. 3 hydroxyacyl CoA dehydratase  3 hydroxydodecanoyl CoA, EC 4.2.1.17, 4.2.1.74
   (S)-3-Hydroxydodecanoyl-CoA <=> H2O + Trans Dodec 2 enoyl CoA  (cytosol)
   Genes: k141_172_65

6. Acyl-CoA dehydrogenase (hexadecanoyl-CoA)
   NAD+ + Palmitoyl-CoA (n-C16:0CoA) <=> H+ + Trans-Hexadec-2-enoyl-CoA + NADH  (cytosol)
   Genes: k141_183_6 or k141_50_206

7. B-ketoacyl synthetase (n-C14:0), EC 2.3.1.41
   Acetyl-CoA + 17 H+ + 6 Malonyl CoA + 12 NADPH => 6 CO2 + 7 CoA + 5 H2O + 12 NADP+ + Tetradecanoate (n-C14:0)  (cytosol)
   Genes: (k141_139_1 and k141_139_3 and k141_139_4 and k141_139_5 and k141_25_38) or (k141_139_1 and k141_139_3 and k141_139_4 and k141_139_5 and k141_193_8 and k141_50_342)